# Aminoacyl-tRNA biosynthesis - Mycobacterium sp. MOTT36Y
KEGG pathway mmm00970
Organism: Mycobacterium sp. MOTT36Y (Prokaryotes > Bacteria > Actinomycetota > Mycobacterium)
Genes are placed on KEGG's reference pathway by orthology. The organism may not use every step.
Class: Genetic Information Processing > Translation

[Reactions]
L-Tyrosine => L-Tyrosyl-tRNA(Tyr). ATP + L-Tyrosine + tRNA(Tyr) <=> AMP + Diphosphate + L-Tyrosyl-tRNA(Tyr) (R02918, EC 6.1.1.1). Catalysed by tyrosyl-tRNA synthetase: W7S_14540.
L-Alanine => L-Alanyl-tRNA. ATP + L-Alanine + tRNA(Ala) <=> AMP + Diphosphate + L-Alanyl-tRNA (R03038, EC 6.1.1.7). Catalysed by alanyl-tRNA synthetase: alaS (W7S_16355).
L-Arginine => L-Arginyl-tRNA(Arg). ATP + L-Arginine + tRNA(Arg) <=> AMP + Diphosphate + L-Arginyl-tRNA(Arg) (R03646, EC 6.1.1.19). Catalysed by arginyl-tRNA synthetase: argS (W7S_06545).
L-Asparaginyl-tRNA(Asn) => L-Aspartyl-tRNA(Asn). L-Asparaginyl-tRNA(Asn) + L-Glutamate + Orthophosphate + ADP <=> L-Aspartyl-tRNA(Asn) + L-Glutamine + ATP + H2O (R04212, EC 6.3.5.6). Catalysed by aspartyl-tRNA(Asn)/glutamyl-tRNA(Gln) amidotransferase subunit A: gatA (W7S_18400); aspartyl-tRNA(Asn)/glutamyl-tRNA(Gln) amidotransferase subunit B: gatB (W7S_18385); aspartyl-tRNA(Asn)/glutamyl-tRNA(Gln) amidotransferase subunit C: gatC (W7S_18405).
L-Cysteine => L-Cysteinyl-tRNA(Cys). ATP + L-Cysteine + tRNA(Cys) <=> AMP + Diphosphate + L-Cysteinyl-tRNA(Cys) (R03650, EC 6.1.1.16). Catalysed by cysteinyl-tRNA synthetase: cysS (W7S_02355).
Glutaminyl-tRNA => L-Glutamyl-tRNA(Gln). Glutaminyl-tRNA + L-Glutamate + Orthophosphate + ADP <=> L-Glutamyl-tRNA(Gln) + L-Glutamine + ATP + H2O (R03905, EC 6.3.5.7). Catalysed by aspartyl-tRNA(Asn)/glutamyl-tRNA(Gln) amidotransferase subunit A: gatA; aspartyl-tRNA(Asn)/glutamyl-tRNA(Gln) amidotransferase subunit B: gatB; aspartyl-tRNA(Asn)/glutamyl-tRNA(Gln) amidotransferase subunit C: gatC.
Glycine => Glycyl-tRNA(Gly). ATP + Glycine + tRNA(Gly) <=> AMP + Diphosphate + Glycyl-tRNA(Gly) (R03654, EC 6.1.1.14). Catalysed by glycyl-tRNA synthetase: W7S_09475.
L-Histidine => L-Histidyl-tRNA(His). ATP + L-Histidine + tRNA(His) <=> AMP + Diphosphate + L-Histidyl-tRNA(His) (R03655, EC 6.1.1.21). Catalysed by histidyl-tRNA synthetase: hisS (W7S_16510).
L-Isoleucine => L-Isoleucyl-tRNA(Ile). ATP + L-Isoleucine + tRNA(Ile) <=> AMP + Diphosphate + L-Isoleucyl-tRNA(Ile) (R03656, EC 6.1.1.5). Catalysed by isoleucyl-tRNA synthetase: ileS (W7S_15270).
L-Leucine => L-Leucyl-tRNA. ATP + L-Leucine + tRNA(Leu) <=> AMP + Diphosphate + L-Leucyl-tRNA (R03657, EC 6.1.1.4). Catalysed by leucyl-tRNA synthetase: leuS (W7S_00235).
L-Lysine => L-Lysyl-tRNA. ATP + L-Lysine + tRNA(Lys) <=> AMP + Diphosphate + L-Lysyl-tRNA (R03658, EC 6.1.1.6). Catalysed by lysyl-tRNA synthetase, class II: lysS (W7S_02280), lysS (W7S_14735).
L-Methionine => L-Methionyl-tRNA. ATP + L-Methionine + tRNA(Met) <=> AMP + Diphosphate + L-Methionyl-tRNA (R03659, EC 6.1.1.10). Catalysed by methionyl-tRNA synthetase: W7S_05125.
L-Methionyl-tRNA + 10-Formyltetrahydrofolate <=> Tetrahydrofolate + N-Formylmethionyl-tRNA (R03940, EC 2.1.2.9). Catalysed by methionyl-tRNA formyltransferase: fmt (W7S_16130).
L-Phenylalanine => L-Phenylalanyl-tRNA(Phe). ATP + L-Phenylalanine + tRNA(Phe) <=> AMP + Diphosphate + L-Phenylalanyl-tRNA(Phe) (R03660, EC 6.1.1.20). Catalysed by phenylalanyl-tRNA synthetase alpha chain: pheS (W7S_14695); phenylalanyl-tRNA synthetase beta chain: pheT (W7S_14690).
L-Proline => L-Prolyl-tRNA(Pro). ATP + L-Proline + tRNA(Pro) <=> AMP + Diphosphate + L-Prolyl-tRNA(Pro) (R03661, EC 6.1.1.15). Catalysed by prolyl-tRNA synthetase: W7S_17645.
L-Serine => L-Seryl-tRNA(Ser). ATP + L-Serine + tRNA(Ser) <=> AMP + Diphosphate + L-Seryl-tRNA(Ser) (R03662, EC 6.1.1.11). Catalysed by seryl-tRNA synthetase: W7S_00980.
L-Threonine => L-Threonyl-tRNA(Thr). ATP + L-Threonine + tRNA(Thr) <=> AMP + Diphosphate + L-Threonyl-tRNA(Thr) (R03663, EC 6.1.1.3). Catalysed by threonyl-tRNA synthetase: thrS (W7S_16665).
L-Tryptophan => L-Tryptophanyl-tRNA(Trp). ATP + L-Tryptophan + tRNA(Trp) <=> AMP + Diphosphate + L-Tryptophanyl-tRNA(Trp) (R03664, EC 6.1.1.2). Catalysed by tryptophanyl-tRNA synthetase: W7S_20845.
L-Valine => L-Valyl-tRNA(Val). ATP + L-Valine + tRNA(Val) <=> AMP + Diphosphate + L-Valyl-tRNA(Val) (R03665, EC 6.1.1.9). Catalysed by valyl-tRNA synthetase: valS (W7S_07580).
L-Aspartate => L-Aspartyl-tRNA(Asp). tRNA(Asp) + L-Aspartate + ATP <=> L-Aspartyl-tRNA(Asp) + Diphosphate + AMP (R05577, EC 6.1.1.12). Catalysed by aspartyl-tRNA synthetase: aspS (W7S_16425).
L-Glutamate => L-Glutamyl-tRNA(Glu). tRNA(Glu) + L-Glutamate + ATP <=> L-Glutamyl-tRNA(Glu) + Diphosphate + AMP (R05578, EC 6.1.1.17). Catalysed by glutamyl-tRNA synthetase: gltX (W7S_18315).
L-Serine => L-Seryl-tRNA(Sec). ATP + L-Serine + tRNA(Sec) <=> AMP + Diphosphate + L-Seryl-tRNA(Sec) (R08218, EC 6.1.1.11). Catalysed by seryl-tRNA synthetase: W7S_00980.

[Other genes on the map]
W7S_t25891: tRNA-Asn [K14220]
W7S_t25883: tRNA-His [K14226]
W7S_t25837: tRNA-Ile [K14227]
